A KEGG organism pathway
Organism: Altererythrobacter rubellus (Prokaryotes > Bacteria > Alphaproteobacteria > Altererythrobacter)
The steps and any description are KEGG's general ones. This genome's genes are matched to them by orthology.
Only part of this genome's gene assignments is listed here. (part 3 of 5)

Reaction sequence 37 (genes listed for only part of it)
6. From the product of step 3: L-Homoserine <=> O-Phospho-L-homoserine. Reaction R01771.
7. O-Phospho-L-homoserine <=> L-Cystathionine. Reaction R13363.
8. L-Cystathionine <=> L-Homocysteine. L-Cystathionine + H2O <=> L-Homocysteine + Ammonia + Pyruvate (R01286, EC 4.4.1.13). Catalysed by cysteine-S-conjugate beta-lyase: metC (QQX03_09890).
9. L-Homocysteine <=> L-Methionine. 5-Methyltetrahydrofolate + L-Homocysteine <=> Tetrahydrofolate + L-Methionine (R00946, EC 2.1.1.13). Catalysed by 5-methyltetrahydrofolate--homocysteine methyltransferase: metH (QQX03_00505), QQX03_00510.

Reaction sequence 38 (genes listed for only part of it)
1. L-Glutamate <=> L-Glutamyl-tRNA(Glu). tRNA(Glu) + L-Glutamate + ATP <=> L-Glutamyl-tRNA(Glu) + Diphosphate + AMP (R05578, EC 6.1.1.17). Catalysed by glutamyl-tRNA synthetase: gltX (QQX03_03340), gltX (QQX03_07395).
2. L-Glutamyl-tRNA(Glu) <=> (S)-4-Amino-5-oxopentanoate. Reaction R04109.
3. (S)-4-Amino-5-oxopentanoate <=> 5-Aminolevulinate. Reaction R02272.
4. 5-Aminolevulinate <=> Porphobilinogen. 2 5-Aminolevulinate <=> Porphobilinogen + 2 H2O (R00036, EC 4.2.1.24). Catalysed by porphobilinogen synthase: hemB (QQX03_01950).
5. Porphobilinogen <=> Hydroxymethylbilane. 4 Porphobilinogen + H2O <=> Hydroxymethylbilane + 4 Ammonia (R00084, EC 2.5.1.61). Catalysed by hydroxymethylbilane synthase: hemC (QQX03_04775).
6. Hydroxymethylbilane <=> Uroporphyrinogen III. Hydroxymethylbilane <=> Uroporphyrinogen III + H2O (R03165, EC 4.2.1.75). Catalysed by uroporphyrinogen-III synthase: QQX03_04780.
7. Uroporphyrinogen III <=> Coproporphyrinogen III. Uroporphyrinogen III <=> Coproporphyrinogen III + 4 CO2 (R03197, EC 4.1.1.37). Catalysed by uroporphyrinogen decarboxylase: hemE (QQX03_01840).
8. Coproporphyrinogen III <=> Protoporphyrinogen IX. Coproporphyrinogen III + Oxygen <=> Protoporphyrinogen IX + 2 CO2 + 2 H2O (R03220, EC 1.3.3.3). Catalysed by coproporphyrinogen III oxidase: hemF (QQX03_00090).
9. Protoporphyrinogen IX <=> Protoporphyrin. Reaction R03222 or R09489 or R12605.
10. Protoporphyrin <=> Heme. Protoporphyrin + Fe2+ <=> Heme + 2 H+ (R00310, EC 4.98.1.1). Catalysed by protoporphyrin/coproporphyrin ferrochelatase: hemH (QQX03_04465).

Reaction sequence 39 (genes listed for only part of it)
1. Malonyl-[acyl-carrier protein] <=> Malonyl-[acp] methyl ester. Reaction R09543.
2. Malonyl-[acp] methyl ester <=> 3-Ketoglutaryl-[acp] methyl ester. Malonyl-[acp] methyl ester + Malonyl-[acyl-carrier protein] <=> 3-Ketoglutaryl-[acp] methyl ester + CO2 + Acyl-carrier protein (R10115, EC 2.3.1.179). Catalysed by 3-oxoacyl-[acyl-carrier-protein] synthase II: fabF.
3. 3-Ketoglutaryl-[acp] methyl ester <=> 3-Hydroxyglutaryl-[acp] methyl ester. 3-Ketoglutaryl-[acp] methyl ester + NADPH + H+ <=> 3-Hydroxyglutaryl-[acp] methyl ester + NADP+ (R10116, EC 1.1.1.100). Catalysed by 3-oxoacyl-[acyl-carrier protein] reductase: fabG.
4. 3-Hydroxyglutaryl-[acp] methyl ester <=> Enoylglutaryl-[acp] methyl ester. 3-Hydroxyglutaryl-[acp] methyl ester <=> Enoylglutaryl-[acp] methyl ester + H2O (R10117, EC 4.2.1.59). Catalysed by 3-hydroxyacyl-[acyl-carrier-protein] dehydratase: fabZ.
5. Enoylglutaryl-[acp] methyl ester <=> Glutaryl-[acp] methyl ester. Reaction R10118.
6. Glutaryl-[acp] methyl ester <=> 3-Ketopimeloyl-[acp] methyl ester. Glutaryl-[acp] methyl ester + Malonyl-[acyl-carrier protein] <=> 3-Ketopimeloyl-[acp] methyl ester + CO2 + Acyl-carrier protein (R10119, EC 2.3.1.179). Catalysed by 3-oxoacyl-[acyl-carrier-protein] synthase II: fabF.
7. 3-Ketopimeloyl-[acp] methyl ester <=> 3-Hydroxypimeloyl-[acp] methyl ester. 3-Ketopimeloyl-[acp] methyl ester + NADPH + H+ <=> 3-Hydroxypimeloyl-[acp] methyl ester + NADP+ (R10120, EC 1.1.1.100). Catalysed by 3-oxoacyl-[acyl-carrier protein] reductase: fabG.
8. 3-Hydroxypimeloyl-[acp] methyl ester <=> Enoylpimeloyl-[acp] methyl ester. 3-Hydroxypimeloyl-[acp] methyl ester <=> Enoylpimeloyl-[acp] methyl ester + H2O (R10121, EC 4.2.1.59). Catalysed by 3-hydroxyacyl-[acyl-carrier-protein] dehydratase: fabZ.
9. Enoylpimeloyl-[acp] methyl ester <=> Pimeloyl-[acyl-carrier protein] methyl ester. Reaction R10122.
10. Pimeloyl-[acyl-carrier protein] methyl ester <=> Pimeloyl-[acyl-carrier protein]. Reaction R09725.

Reaction sequence 40 (genes listed for only part of it)
1. GTP <=> Formamidopyrimidine nucleoside triphosphate. Reaction R00428 (folE), as in step 1 of reaction sequence 33.
2. Formamidopyrimidine nucleoside triphosphate <=> 2,5-Diaminopyrimidine nucleoside triphosphate. Reaction R05046 (folE), as in step 2 of reaction sequence 33.
3. 2,5-Diaminopyrimidine nucleoside triphosphate <=> 2,5-Diamino-6-(5'-triphosphoryl-3',4'-trihydroxy-2'-oxopentyl)-amino-4-oxopyrimidine. Reaction R05048 (folE), as in step 3 of reaction sequence 33.
4. 2,5-Diamino-6-(5'-triphosphoryl-3',4'-trihydroxy-2'-oxopentyl)-amino-4-oxopyrimidine <=> 7,8-Dihydroneopterin 3'-triphosphate. Reaction R04639 (folE), as in step 4 of reaction sequence 33.
5. 7,8-Dihydroneopterin 3'-triphosphate <=> 6-Carboxy-5,6,7,8-tetrahydropterin. Reaction R09959.
6. 6-Carboxy-5,6,7,8-tetrahydropterin <=> 7-Carboxy-7-carbaguanine. Reaction R10002.
7. 7-Carboxy-7-carbaguanine <=> 7-Cyano-7-carbaguanine. 2 ATP + Ammonia + 7-Carboxy-7-carbaguanine <=> 2 AMP + 2 Diphosphate + 7-Cyano-7-carbaguanine (R09978, EC 6.3.4.20). Catalysed by 7-cyano-7-deazaguanine synthase: queC (QQX03_02995).
8. 7-Cyano-7-carbaguanine <=> 7-Aminomethyl-7-carbaguanine. 7-Aminomethyl-7-carbaguanine + 2 NADP+ <=> 7-Cyano-7-carbaguanine + 2 NADPH + 2 H+ (R07605, EC 1.7.1.13). Catalysed by 7-cyano-7-deazaguanine reductase: queF (QQX03_09875).

Reaction sequence 41 (genes listed for only part of it)
1. Oxaloacetate + Propanoyl-CoA <=> 2-Methylcitrate. Reaction R00931.
2. 2-Methylcitrate <=> 2-Methyl-trans-aconitate. Reaction R11263.
3. 2-Methyl-trans-aconitate <=> (Z)-But-2-ene-1,2,3-tricarboxylate. Reaction R11264.
4. (Z)-But-2-ene-1,2,3-tricarboxylate <=> (2S,3R)-3-Hydroxybutane-1,2,3-tricarboxylate. (2S,3R)-3-Hydroxybutane-1,2,3-tricarboxylate <=> (Z)-But-2-ene-1,2,3-tricarboxylate + H2O (R04425, EC 4.2.1.99). Catalysed by aconitate hydratase A / 2-methylisocitrate dehydratase: acnA.
5. (2S,3R)-3-Hydroxybutane-1,2,3-tricarboxylate <=> Succinate. (2S,3R)-3-Hydroxybutane-1,2,3-tricarboxylate <=> Pyruvate + Succinate (R00409, EC 4.1.3.30). Catalysed by isocitrate/methylisocitrate lyase: QQX03_08500.
6. Succinate <=> Fumarate. Reaction R02164 (sdhA, sdhC, sdhD), as in step 5 of reaction sequence 8.
7. Fumarate <=> (S)-Malate. Reaction R01082 (QQX03_01745), as in step 6 of reaction sequence 8.
8. (S)-Malate <=> Oxaloacetate. Reaction R00342 (mdh), as in step 7 of reaction sequence 8.

Reaction sequence 42 (genes listed for only part of it)
1. ADP <=> dADP. Reaction R02017.
2. dADP <=> dATP. ATP + dADP <=> ADP + dATP (R01137, EC 2.7.4.6). Catalysed by nucleoside-diphosphate kinase: ndk.
3. New starting compound: GDP <=> dGDP. Reaction R02019.
4. dGDP <=> dGTP. ATP + dGDP <=> ADP + dGTP (R01857, EC 2.7.4.6). Catalysed by nucleoside-diphosphate kinase: ndk.
5. New starting compound: CDP <=> dCDP. Reaction R02024.
6. dCDP <=> dCTP. ATP + dCDP <=> ADP + dCTP (R02326, EC 2.7.4.6). Catalysed by nucleoside-diphosphate kinase: ndk.
7. New starting compound: UDP <=> dUDP. Reaction R02018.
8. dUDP <=> dUTP. Reaction R02331 (ndk), as in step 2 of reaction sequence 15.

Reaction sequence 43 (genes listed for only part of it)
1. D-Erythrose 4-phosphate <=> 4-Phospho-D-erythronate. Reaction R01825.
2. 4-Phospho-D-erythronate <=> 2-Oxo-3-hydroxy-4-phosphobutanoate. Reaction R04210.
3. 2-Oxo-3-hydroxy-4-phosphobutanoate <=> O-Phospho-4-hydroxy-L-threonine. O-Phospho-4-hydroxy-L-threonine + 2-Oxoglutarate <=> 2-Oxo-3-hydroxy-4-phosphobutanoate + L-Glutamate (R05085, EC 2.6.1.52). Catalysed by phosphoserine aminotransferase: QQX03_05855.
4. O-Phospho-4-hydroxy-L-threonine <=> 2-Amino-3-oxo-4-phosphonooxybutyrate. O-Phospho-4-hydroxy-L-threonine + NAD+ <=> 2-Amino-3-oxo-4-phosphonooxybutyrate + NADH + H+ (R05681, EC 1.1.1.262). Catalysed by 4-hydroxythreonine-4-phosphate dehydrogenase: pdxA (QQX03_04940).
5. 2-Amino-3-oxo-4-phosphonooxybutyrate <=> 3-Amino-2-oxopropyl phosphate. 2-Amino-3-oxo-4-phosphonooxybutyrate <=> 3-Amino-2-oxopropyl phosphate + CO2 (R07406, EC 1.1.1.262). Catalysed by 4-hydroxythreonine-4-phosphate dehydrogenase: pdxA.
6. 3-Amino-2-oxopropyl phosphate <=> Pyridoxine phosphate. Reaction R05838.
7. Pyridoxine phosphate <=> Pyridoxal phosphate. Pyridoxine phosphate + Oxygen <=> Hydrogen peroxide + Pyridoxal phosphate (R00278, EC 1.4.3.5). Catalysed by pyridoxamine 5'-phosphate oxidase: pdxH (QQX03_02310).

Reaction sequence 44 (genes listed for only part of it)
1. GTP <=> (8S)-3',8-Cyclo-7,8-dihydroguanosine 5'-triphosphate. GTP + S-Adenosyl-L-methionine + Reduced acceptor <=> (8S)-3',8-Cyclo-7,8-dihydroguanosine 5'-triphosphate + 5'-Deoxyadenosine + L-Methionine + Acceptor (R09394, EC 4.1.99.22). Catalysed by GTP 3',8-cyclase: moaA (QQX03_06455).
2. (8S)-3',8-Cyclo-7,8-dihydroguanosine 5'-triphosphate <=> Precursor Z. (8S)-3',8-Cyclo-7,8-dihydroguanosine 5'-triphosphate + H2O <=> Precursor Z + Diphosphate (R11372, EC 4.6.1.17). Catalysed by cyclic pyranopterin monophosphate synthase: moaC (QQX03_07415).
3. Precursor Z <=> Molybdopterin. Precursor Z + 2 Thiocarboxy-[sulfur-carrier protein] <=> Molybdopterin + 2 Sulfur-carrier protein (R09395, EC 2.8.1.12). Catalysed by molybdopterin synthase catalytic subunit: QQX03_06465.
4. Molybdopterin <=> Adenylated molybdopterin. ATP + Molybdopterin <=> Diphosphate + Adenylated molybdopterin (R09726, EC 2.7.7.75). Catalysed by molybdopterin adenylyltransferase: moaB (QQX03_07060).
5. Adenylated molybdopterin <=> Molybdoenzyme molybdenum cofactor. Reaction R09735.

Reaction sequence 45 (genes listed for only part of it)
1. AMP <=> IMP. Reaction R00181.
2. IMP <=> Inosine. IMP + H2O <=> Inosine + Orthophosphate (R01126, EC 3.1.3.5). Catalysed by 5'/3'-nucleotidase: surE (QQX03_10650).
3. From the substrate of step 1: AMP <=> Adenosine. AMP + H2O <=> Adenosine + Orthophosphate (R00183, EC 3.1.3.5). Catalysed by 5'/3'-nucleotidase: surE.
4. Adenosine <=> Inosine. Adenosine + H2O <=> Inosine + Ammonia (R01560, EC 3.5.4.4). Catalysed by purine-nucleoside/S-methyl-5'-thioadenosine phosphorylase / adenosine deaminase: pgeF (QQX03_02740).
5. Inosine <=> Hypoxanthine. Inosine + Orthophosphate <=> Hypoxanthine + alpha-D-Ribose 1-phosphate (R01863, EC 2.4.2.1). Catalysed by purine-nucleoside/S-methyl-5'-thioadenosine phosphorylase / adenosine deaminase: pgeF.
6. Hypoxanthine <=> Xanthine. Reaction R01768 or R01769.
7. Xanthine <=> Urate. Reaction R02103 or R02107.

Reaction sequence 46 (genes listed for only part of it)
1. Ammonia <=> L-Glutamine. ATP + L-Glutamate + Ammonia <=> ADP + Orthophosphate + L-Glutamine (R00253, EC 6.3.1.2). Catalysed by glutamine synthetase: glnA (QQX03_10135).
2. L-Glutamine <=> Carbamoyl phosphate. 2 ATP + L-Glutamine + HCO3- + H2O <=> 2 ADP + Orthophosphate + L-Glutamate + Carbamoyl phosphate (R00575, EC 6.3.5.5). Catalysed by carbamoyl-phosphate synthase large subunit: carB (QQX03_08185); carbamoyl-phosphate synthase small subunit: carA (QQX03_08195).
3. Carbamoyl phosphate <=> L-Citrulline. Carbamoyl phosphate + L-Ornithine <=> Orthophosphate + L-Citrulline (R01398, EC 2.1.3.3). Catalysed by ornithine carbamoyltransferase: argF (QQX03_02980).
4. L-Citrulline <=> N-(L-Arginino)succinate. Reaction R01954.
5. N-(L-Arginino)succinate <=> L-Arginine. N-(L-Arginino)succinate <=> Fumarate + L-Arginine (R01086, EC 4.3.2.1). Catalysed by argininosuccinate lyase: argH (QQX03_05895).
6. L-Arginine <=> CO2 + Ammonia. Reaction R13308.

Reaction sequence 47 (genes listed for only part of it)
1. L-Methionine <=> S-Adenosyl-L-methionine. Orthophosphate + Diphosphate + S-Adenosyl-L-methionine <=> ATP + L-Methionine + H2O (R00177, EC 2.5.1.6). Catalysed by S-adenosylmethionine synthetase: metK (QQX03_03220).
2. S-Adenosyl-L-methionine <=> S-Adenosyl-L-homocysteine. S-Adenosyl-L-methionine + DNA cytosine <=> S-Adenosyl-L-homocysteine + 5-Methylcytosine in DNA (R04858, EC 2.1.1.37). Catalysed by DNA (cytosine-5)-methyltransferase 1: dcm (QQX03_11130).
3. S-Adenosyl-L-homocysteine <=> L-Homocysteine. S-Adenosyl-L-homocysteine + H2O <=> Adenosine + L-Homocysteine (R00192, EC 3.13.2.1). Catalysed by adenosylhomocysteinase: ahcY (QQX03_08750).
4. L-Serine + L-Homocysteine <=> L-Cystathionine. Reaction R01290.

Reaction sequence 48 (genes listed for only part of it)
1. UMP <=> UDP. ATP + UMP <=> ADP + UDP (R00158, EC 2.7.4.22). Catalysed by uridylate kinase: pyrH (QQX03_09680).
2. UDP <=> UTP. ATP + UDP <=> ADP + UTP (R00156, EC 2.7.4.6). Catalysed by nucleoside-diphosphate kinase: ndk.
3. UTP <=> CTP. Reaction R00571 or R00573.
4. CTP <=> CDP. ATP + CDP <=> ADP + CTP (R00570, EC 2.7.4.6). Catalysed by nucleoside-diphosphate kinase: ndk.

Reaction sequence 49 (genes listed for only part of it)
1. Tetrahydrofolate <=> 5,10-Methylenetetrahydrofolate. 5,10-Methylenetetrahydrofolate + Glycine + H2O <=> Tetrahydrofolate + L-Serine (R00945, EC 2.1.2.1). Catalysed by glycine hydroxymethyltransferase: glyA (QQX03_08225).
2. 5,10-Methylenetetrahydrofolate <=> 5,10-Methenyltetrahydrofolate. 5,10-Methylenetetrahydrofolate + NADP+ <=> 5,10-Methenyltetrahydrofolate + NADPH (R01220, EC 1.5.1.5). Catalysed by methylenetetrahydrofolate dehydrogenase (NADP+) / methenyltetrahydrofolate cyclohydrolase: folD (QQX03_00685).
3. 5,10-Methenyltetrahydrofolate <=> 10-Formyltetrahydrofolate. 5,10-Methenyltetrahydrofolate + H2O <=> 10-Formyltetrahydrofolate + H+ (R01655, EC 3.5.4.9). Catalysed by methylenetetrahydrofolate dehydrogenase (NADP+) / methenyltetrahydrofolate cyclohydrolase: folD.
4. 10-Formyltetrahydrofolate <=> Tetrahydrofolate. Reaction R00943.

Reaction sequence 50 (genes listed for only part of it)
1. L-Tyrosine <=> 3-(4-Hydroxyphenyl)pyruvate. L-Tyrosine + 2-Oxoglutarate <=> 3-(4-Hydroxyphenyl)pyruvate + L-Glutamate (R00734, EC 2.6.1.57, 2.6.1.9). Catalysed by histidinol-phosphate aminotransferase: hisC; aromatic-amino-acid transaminase: QQX03_10990.
2. 3-(4-Hydroxyphenyl)pyruvate <=> Homogentisate. 3-(4-Hydroxyphenyl)pyruvate + Oxygen <=> Homogentisate + CO2 (R02521, EC 1.13.11.27). Catalysed by 4-hydroxyphenylpyruvate dioxygenase: hppD (QQX03_04695).
3. Homogentisate <=> 4-Maleylacetoacetate. Reaction R02519.
4. 4-Maleylacetoacetate <=> 4-Fumarylacetoacetate (R03181, EC 5.2.1.2). Catalysed by maleylacetoacetate isomerase: maiA (QQX03_04745).
5. 4-Fumarylacetoacetate <=> Acetoacetate + Fumarate. Reaction R01364.

Reaction sequence 51 (genes listed for only part of it)
1. L-Aspartate <=> Iminoaspartate. L-Aspartate + Oxygen <=> Iminoaspartate + Hydrogen peroxide (R00481, EC 1.4.3.16). Catalysed by L-aspartate oxidase: nadB (QQX03_00755).
2. Iminoaspartate <=> Quinolinate. Quinolinate + 2 H2O + Orthophosphate <=> Iminoaspartate + Glycerone phosphate (R04292, EC 2.5.1.72). Catalysed by quinolinate synthase: nadA (QQX03_10765).
3. Quinolinate <=> Nicotinate D-ribonucleotide. Nicotinate D-ribonucleotide + Diphosphate + CO2 <=> Quinolinate + 5-Phospho-alpha-D-ribose 1-diphosphate (R03348, EC 2.4.2.19). Catalysed by nicotinate-nucleotide pyrophosphorylase (carboxylating): nadC (QQX03_01525).
4. Nicotinate D-ribonucleotide <=> Deamino-NAD+. Reaction R03005.
5. Deamino-NAD+ <=> NAD+. Reaction R00189 or R00257.

Reaction sequence 52 (genes listed for only part of it)
1. L-Valine <=> 3-Methyl-2-oxobutanoic acid. Reaction R01214 (QQX03_05415, QQX03_07790), as in step 5 of reaction sequence 2.
2. 3-Methyl-2-oxobutanoic acid <=> 2-Dehydropantoate. 5,10-Methylenetetrahydrofolate + 3-Methyl-2-oxobutanoic acid + H2O <=> Tetrahydrofolate + 2-Dehydropantoate (R01226, EC 2.1.2.11). Catalysed by 3-methyl-2-oxobutanoate hydroxymethyltransferase: panB (QQX03_08475).
3. 2-Dehydropantoate <=> (R)-Pantoate. Reaction R02472.
4. New starting compound: L-Aspartate <=> beta-Alanine. Reaction R00489.
5. (R)-Pantoate + beta-Alanine <=> Pantothenate. ATP + (R)-Pantoate + beta-Alanine <=> AMP + Diphosphate + Pantothenate (R02473, EC 6.3.2.1). Catalysed by pantoate--beta-alanine ligase: panC (QQX03_02785).

Reaction sequence 53 (genes listed for only part of it)
1. Pyruvate <=> (R)-2-Methylmalate. Reaction R07399.
2. (R)-2-Methylmalate <=> 2-Methylmaleate. (R)-2-Methylmalate <=> 2-Methylmaleate + H2O (R03896, EC 4.2.1.35). Catalysed by 3-isopropylmalate/(R)-2-methylmalate dehydratase large subunit: leuC; 3-isopropylmalate/(R)-2-methylmalate dehydratase small subunit: leuD.
3. 2-Methylmaleate <=> D-erythro-3-Methylmalate. 2-Methylmaleate + H2O <=> D-erythro-3-Methylmalate (R03898, EC 4.2.1.35). Catalysed by 3-isopropylmalate/(R)-2-methylmalate dehydratase large subunit: leuC; 3-isopropylmalate/(R)-2-methylmalate dehydratase small subunit: leuD.
4. D-erythro-3-Methylmalate <=> 2-Oxobutanoate. 2-Oxobutanoate + CO2 + NADH + H+ <=> D-erythro-3-Methylmalate + NAD+ (R00994, EC 1.1.1.85). Catalysed by 3-isopropylmalate dehydrogenase: leuB.

Reaction sequence 54 (genes listed for only part of it)
1. Acetyl-CoA <=> Malonyl-CoA. ATP + Acetyl-CoA + HCO3- <=> ADP + Orthophosphate + Malonyl-CoA (R00742, EC 6.4.1.2). Catalysed by acetyl-CoA carboxylase, biotin carboxylase subunit: accC (QQX03_06710); acetyl-CoA carboxylase carboxyl transferase subunit alpha: QQX03_08810; acetyl-CoA carboxylase carboxyl transferase subunit beta: accD (QQX03_09215); acetyl-CoA carboxylase biotin carboxyl carrier protein: accB (QQX03_06715).
2. Malonyl-CoA <=> Malonyl-[acyl-carrier protein]. Malonyl-CoA + Acyl-carrier protein <=> CoA + Malonyl-[acyl-carrier protein] (R01626, EC 2.3.1.39). Catalysed by [acyl-carrier-protein] S-malonyltransferase: fabD (QQX03_06780).
3. From the substrate of step 1: Acetyl-CoA <=> Acetyl-[acyl-carrier protein]. Reaction R01624.
4. Acetyl-[acyl-carrier protein] + Malonyl-[acyl-carrier protein] <=> Acetoacetyl-[acp]. Reaction R04355 (fabF), as in step 1 of reaction sequence 1.

Reaction sequence 55 (genes listed for only part of it)
1. L-Arginine <=> N2-Succinyl-L-arginine. Succinyl-CoA + L-Arginine <=> CoA + N2-Succinyl-L-arginine (R00832, EC 2.3.1.109). Catalysed by arginine N-succinyltransferase: QQX03_04920.
2. N2-Succinyl-L-arginine <=> N2-Succinyl-L-ornithine. N2-Succinyl-L-arginine + 2 H2O <=> N2-Succinyl-L-ornithine + CO2 + 2 Ammonia (R04189, EC 3.5.3.23). Catalysed by succinylarginine dihydrolase: QQX03_04915.
3. N2-Succinyl-L-ornithine <=> N-Succinyl-L-glutamate 5-semialdehyde. Reaction R04217.
4. N-Succinyl-L-glutamate 5-semialdehyde <=> N-Succinyl-L-glutamate. N-Succinyl-L-glutamate 5-semialdehyde + NAD+ + H2O <=> N-Succinyl-L-glutamate + NADH + H+ (R05049, EC 1.2.1.71). Catalysed by succinylglutamic semialdehyde dehydrogenase: astD (QQX03_06565).
5. N-Succinyl-L-glutamate <=> L-Glutamate. Reaction R00411.

Reaction sequence 56 (genes listed for only part of it)
1. Glycine + NAD+ <=> ADP-5-ethyl-4-methylthiazole-2-carboxylate. Reaction R12026.
2. ADP-5-ethyl-4-methylthiazole-2-carboxylate <=> 2-(2-Carboxy-4-methylthiazol-5-yl)ethyl phosphate. Reaction R10711.
3. New starting compound: Aminoimidazole ribotide <=> 4-Amino-2-methyl-5-(phosphooxymethyl)pyrimidine. Aminoimidazole ribotide + S-Adenosyl-L-methionine <=> 4-Amino-2-methyl-5-(phosphooxymethyl)pyrimidine + 5'-Deoxyadenosine + L-Methionine + Formate + CO (R03472, EC 4.1.99.17). Catalysed by phosphomethylpyrimidine synthase: thiC (QQX03_00320).
4. 4-Amino-2-methyl-5-(phosphooxymethyl)pyrimidine <=> 4-Amino-5-hydroxymethyl-2-methylpyrimidine diphosphate. ATP + 4-Amino-2-methyl-5-(phosphooxymethyl)pyrimidine <=> ADP + 4-Amino-5-hydroxymethyl-2-methylpyrimidine diphosphate (R04509, EC 2.7.4.7). Catalysed by hydroxymethylpyrimidine/phosphomethylpyrimidine kinase: thiD (QQX03_11270).
5. 4-Amino-5-hydroxymethyl-2-methylpyrimidine diphosphate + 2-(2-Carboxy-4-methylthiazol-5-yl)ethyl phosphate <=> Thiamin monophosphate. Reaction R10712.
6. Thiamin monophosphate <=> Thiamin diphosphate. ATP + Thiamin monophosphate <=> ADP + Thiamin diphosphate (R00617, EC 2.7.4.16). Catalysed by thiamine-monophosphate kinase: thiL (QQX03_06285).

Reaction sequence 57 (genes listed for only part of it)
1. D-Galactose <=> alpha-D-Galactose. Reaction R10619.
2. alpha-D-Galactose <=> alpha-D-Galactose 1-phosphate. ATP + alpha-D-Galactose <=> ADP + alpha-D-Galactose 1-phosphate (R01092, EC 2.7.1.6). Catalysed by galactokinase: galK (QQX03_04615).
3. alpha-D-Galactose 1-phosphate + UDP-glucose <=> UDP-alpha-D-galactose + D-Glucose 1-phosphate. Reaction R00955.
4. UDP-alpha-D-galactose <=> UDP-glucose. UDP-glucose <=> UDP-alpha-D-galactose (R00291, EC 5.1.3.2). Catalysed by UDP-glucose 4-epimerase: galE (QQX03_03625).

Reaction sequence 58 (genes listed for only part of it)
1. GMP <=> Guanosine. GMP + H2O <=> Guanosine + Orthophosphate (R01227, EC 3.1.3.5). Catalysed by 5'/3'-nucleotidase: surE.
2. Guanosine <=> Guanine. Guanosine + Orthophosphate <=> Guanine + alpha-D-Ribose 1-phosphate (R02147, EC 2.4.2.1). Catalysed by purine-nucleoside/S-methyl-5'-thioadenosine phosphorylase / adenosine deaminase: pgeF.
3. Guanine <=> Xanthine. Reaction R01676.
4. Xanthine <=> Urate. Reaction R02103 or R02107.

Further reactions
* trans-Hexadec-2-enoyl-CoA <=> (S)-3-Hydroxyhexadecanoyl-CoA. (S)-3-Hydroxyhexadecanoyl-CoA <=> trans-Hexadec-2-enoyl-CoA + H2O (R04738, EC 4.2.1.17). Catalysed by enoyl-CoA hydratase: QQX03_00450.
* trans-Tetradec-2-enoyl-CoA <=> (S)-3-Hydroxytetradecanoyl-CoA. (S)-3-Hydroxytetradecanoyl-CoA <=> trans-Tetradec-2-enoyl-CoA + H2O (R04740, EC 4.2.1.17). Catalysed by enoyl-CoA hydratase: QQX03_00450.
* 2-trans-Dodecenoyl-CoA <=> (S)-3-Hydroxydodecanoyl-CoA. (S)-3-Hydroxydodecanoyl-CoA <=> 2-trans-Dodecenoyl-CoA + H2O (R04170, EC 4.2.1.17). Catalysed by enoyl-CoA hydratase: QQX03_00450.
* trans-Dec-2-enoyl-CoA <=> (S)-Hydroxydecanoyl-CoA. (S)-Hydroxydecanoyl-CoA <=> trans-Dec-2-enoyl-CoA + H2O (R04744, EC 4.2.1.17). Catalysed by enoyl-CoA hydratase: QQX03_00450.
* trans-Oct-2-enoyl-CoA <=> (S)-3-Hydroxyoctanoyl-CoA. (S)-3-Hydroxyoctanoyl-CoA <=> trans-Oct-2-enoyl-CoA + H2O (R04746, EC 4.2.1.17). Catalysed by enoyl-CoA hydratase: QQX03_00450.
* trans-Hex-2-enoyl-CoA <=> (S)-Hydroxyhexanoyl-CoA. (S)-Hydroxyhexanoyl-CoA <=> trans-Hex-2-enoyl-CoA + H2O (R04749, EC 4.2.1.17). Catalysed by enoyl-CoA hydratase: QQX03_00450.
* 3-Oxohexanoyl-CoA <=> Butanoyl-CoA + Acetyl-CoA. Acetyl-CoA + Butanoyl-CoA <=> CoA + 3-Oxohexanoyl-CoA (R01177, EC 2.3.1.9). Catalysed by acetyl-CoA C-acetyltransferase: QQX03_01000, QQX03_01050, QQX03_04675, QQX03_04680, QQX03_07240, QQX03_10295.
* Crotonoyl-CoA <=> (S)-3-Hydroxybutanoyl-CoA. (S)-3-Hydroxybutanoyl-CoA <=> Crotonoyl-CoA + H2O (R03026, EC 4.2.1.17). Catalysed by enoyl-CoA hydratase: QQX03_00450.
* Acetoacetyl-CoA <=> Acetyl-CoA. 2 Acetyl-CoA <=> CoA + Acetoacetyl-CoA (R00238, EC 2.3.1.9). Catalysed by acetyl-CoA C-acetyltransferase: QQX03_01000, QQX03_01050, QQX03_04675, QQX03_04680, QQX03_07240, QQX03_10295.
* 3-Hydroxypropionyl-CoA <=> Propenoyl-CoA. 3-Hydroxypropionyl-CoA <=> Propenoyl-CoA + H2O (R03045, EC 4.2.1.17). Catalysed by enoyl-CoA hydratase: QQX03_00450.
* Phosphoenolpyruvate <=> Oxaloacetate. Orthophosphate + Oxaloacetate <=> H2O + Phosphoenolpyruvate + CO2 (R00345, EC 4.1.1.31). Catalysed by phosphoenolpyruvate carboxylase: QQX03_10695.
* Acetoacetyl-CoA <=> (R)-3-Hydroxybutanoyl-CoA. (R)-3-Hydroxybutanoyl-CoA + NADP+ <=> Acetoacetyl-CoA + NADPH + H+ (R01977, EC 1.1.1.36). Catalysed by acetoacetyl-CoA reductase: phbB (QQX03_01135).
* (2S)-Ethylmalonyl-CoA <=> (2R)-Ethylmalonyl-CoA (R09979, EC 5.1.99.1). Catalysed by methylmalonyl-CoA/ethylmalonyl-CoA epimerase: mce.
* 2-Oxoglutarate <=> L-Glutamate. L-Glutamate + NADP+ + H2O <=> 2-Oxoglutarate + Ammonia + NADPH + H+ (R00248, EC 1.4.1.13, 1.4.1.4). Catalysed by glutamate dehydrogenase (NADP+): gdhA (QQX03_07565); glutamate synthase (NADPH) large chain: gltB (QQX03_01065).
* 5'-Methylthioadenosine <=> S-Methyl-5-thio-D-ribose 1-phosphate. 5'-Methylthioadenosine + Orthophosphate <=> Adenine + S-Methyl-5-thio-D-ribose 1-phosphate (R01402, EC 2.4.2.28). Catalysed by 5'-methylthioadenosine phosphorylase: QQX03_00560; purine-nucleoside/S-methyl-5'-thioadenosine phosphorylase / adenosine deaminase: pgeF.
* 4-Methylthio-2-oxobutanoic acid <=> L-Methionine. 4-Methylthio-2-oxobutanoic acid + L-Glutamate <=> L-Methionine + 2-Oxoglutarate (R07396, EC 2.6.1.57). Catalysed by aromatic-amino-acid transaminase: QQX03_10990.
* Uroporphyrinogen III <=> Precorrin 2. 2 S-Adenosyl-L-methionine + Uroporphyrinogen III <=> 2 S-Adenosyl-L-homocysteine + Precorrin 2 (R03194, EC 2.1.1.107). Catalysed by uroporphyrin-III C-methyltransferase: cobA (QQX03_09900).
* Geranylgeranyl diphosphate <=> Prephytoene diphosphate. 2 Geranylgeranyl diphosphate <=> Diphosphate + Prephytoene diphosphate (R02065, EC 2.5.1.32). Catalysed by 15-cis-phytoene synthase: QQX03_00370.
* Prephytoene diphosphate <=> 15-cis-Phytoene. Prephytoene diphosphate <=> Diphosphate + 15-cis-Phytoene (R04218, EC 2.5.1.32). Catalysed by 15-cis-phytoene synthase: QQX03_00370.
* L-Lysine <=> D-Lysine (R00460, EC 5.1.1.10). Catalysed by amino-acid racemase: QQX03_10530.
* Hydrogenobyrinate a,c diamide <=> Cob(II)yrinate a,c diamide. Hydrogenobyrinate a,c diamide + Cobalt ion + ATP + H2O <=> Cob(II)yrinate a,c diamide + Orthophosphate + ADP + H+ (R05227, EC 6.6.1.2). Catalysed by cobaltochelatase CobT: cobT (QQX03_05130).
* Hydroxypyruvate <=> D-Glycerate. D-Glycerate + NAD+ <=> Hydroxypyruvate + NADH + H+ (R01388, EC 1.1.1.26). Catalysed by glyoxylate reductase: QQX03_07225.
* 2-Phosphoglycolate <=> Glycolate. 2-Phosphoglycolate + H2O <=> Glycolate + Orthophosphate (R01334, EC 3.1.3.18). Catalysed by phosphoglycolate phosphatase: QQX03_05020, QQX03_10385.
* GTP <=> 2,5-Diamino-6-(5-phospho-D-ribosylamino)pyrimidin-4(3H)-one. GTP + 4 H2O <=> Formate + 2,5-Diamino-6-(5-phospho-D-ribosylamino)pyrimidin-4(3H)-one + 2 Orthophosphate (R00425, EC 3.5.4.25). Catalysed by GTP cyclohydrolase II: ribA (QQX03_00975); 3,4-dihydroxy 2-butanone 4-phosphate synthase / GTP cyclohydrolase II: ribB (QQX03_08135).
* 2,5-Diamino-6-(5-phospho-D-ribosylamino)pyrimidin-4(3H)-one <=> 5-Amino-6-(5'-phosphoribosylamino)uracil. 2,5-Diamino-6-(5-phospho-D-ribosylamino)pyrimidin-4(3H)-one + H2O <=> 5-Amino-6-(5'-phosphoribosylamino)uracil + Ammonia (R03459, EC 3.5.4.26). Catalysed by diaminohydroxyphosphoribosylaminopyrimidine deaminase / 5-amino-6-(5-phosphoribosylamino)uracil reductase: ribD (QQX03_10980).
* 5-Amino-6-(5'-phosphoribosylamino)uracil <=> 5-Amino-6-(5'-phospho-D-ribitylamino)uracil. 5-Amino-6-(5'-phospho-D-ribitylamino)uracil + NADP+ <=> 5-Amino-6-(5'-phosphoribosylamino)uracil + NADPH + H+ (R03458, EC 1.1.1.193). Catalysed by diaminohydroxyphosphoribosylaminopyrimidine deaminase / 5-amino-6-(5-phosphoribosylamino)uracil reductase: ribD.
* D-Ribulose 5-phosphate <=> L-3,4-Dihydroxybutan-2-one 4-phosphate. D-Ribulose 5-phosphate <=> L-3,4-Dihydroxybutan-2-one 4-phosphate + Formate (R07281, EC 4.1.99.12). Catalysed by 3,4-dihydroxy 2-butanone 4-phosphate synthase / GTP cyclohydrolase II: ribB.

The pathway described above: Metabolic pathways - Altererythrobacter rubellus
KEGG pathway arue01100
